GCF_964252475.1 (pascalaldo/bigg_models_data): Glycolysis / Gluconeogenesis
Organism: an organism or community that the file does not name
25 reactions and 39 genes.
The model file names no subsystems; reactions are grouped by the subsystem or pathway that their identifiers have in BiGG, VMH, KEGG or MetaCyc, so a group may be only a fragment of its pathway.

- H2O + Salicin 6-phosphate <=> 2-(Hydroxymethyl)phenol + D-Glucose 6-phosphate in the cytosol. 6-phospho-beta-glucosidase (EC 3.2.1.86), encoded by CLOINNGCF_964252475_05460. MetaNetX MNXR95104.
- D-Glucose 6-phosphate + H2O => D-Glucose + Phosphate in the cytosol. Glucose-6-phosphate phosphatase (EC 3.1.3.58, 3.1.3.9), encoded by CLOINNGCF_964252475_02245 or CLOINNGCF_964252475_08585 or CLOINNGCF_964252475_09430 or CLOINNGCF_964252475_10780. Rhea 16689, 16690; KEGG R00303; MetaNetX MNXR99912.
- D-Glucose (glc__bD_c) <=> D-Glucose (glc__D_c) in the cytosol. Aldose 1-epimerase (glucose), encoded by CLOINNGCF_964252475_13610. MetaNetX MNXR138465.
- Alpha D-glucose <=> D-Glucose in the cytosol. GalMr_2, encoded by CLOINNGCF_964252475_11115.
- ATP + D-Glucose => ADP + D-Glucose 6-phosphate + H+ in the cytosol. Hexokinase (D-glucose:ATP) (EC 2.7.1.1, 2.7.1.2), encoded by CLOINNGCF_964252475_09510 or CLOINNGCF_964252475_10715. Rhea 17825, 17826; KEGG R00299; MetaNetX MNXR100612.
- D-Glucose 6-phosphate <=> D-Fructose 6-phosphate in the cytosol. Glucose-6-phosphate isomerase (EC 5.3.1.9), encoded by CLOINNGCF_964252475_04230 or CLOINNGCF_964252475_13410. MetaNetX MNXR102535.
- Beta D glucose 6 phosphate <=> D-Fructose 6-phosphate in the cytosol. Glucose 6 phosphate isomerase (EC 5.3.1.9), encoded by CLOINNGCF_964252475_04230. KEGG R03321; MetaNetX MNXR99910.
- ATP + D-Fructose 6-phosphate => ADP + D-Fructose 1,6-bisphosphate + H+ in the cytosol. Phosphofructokinase (EC 2.7.1.11), encoded by CLOINNGCF_964252475_09740 or CLOINNGCF_964252475_10650. Rhea 16109, 16110; MetaNetX MNXR102507.
- D-Fructose 1,6-bisphosphate <=> Dihydroxyacetone phosphate + Glyceraldehyde 3-phosphate in the cytosol. Fructose-bisphosphate aldolase (EC 4.1.2.13), encoded by CLOINNGCF_964252475_02780 or CLOINNGCF_964252475_05330 or CLOINNGCF_964252475_07370 or CLOINNGCF_964252475_07540 or CLOINNGCF_964252475_09245 or CLOINNGCF_964252475_10345 or CLOINNGCF_964252475_14875 or CLOINNGCF_964252475_14930. Rhea 14729, 14730; KEGG R01068; MetaNetX MNXR99459.
- Dihydroxyacetone phosphate <=> Glyceraldehyde 3-phosphate in the cytosol. Triose-phosphate isomerase (EC 5.3.1.1), encoded by CLOINNGCF_964252475_14665 or CLOINNGCF_964252475_14670. Rhea 18585, 18586; KEGG R01015; MetaNetX MNXR104918.
- Glyceraldehyde 3-phosphate + Nicotinamide adenine dinucleotide + Phosphate <=> 3-Phospho-D-glyceroyl phosphate + H+ + Nicotinamide adenine dinucleotide - reduced in the cytosol. Glyceraldehyde-3-phosphate dehydrogenase (EC 1.2.1.12, 1.2.1.59), encoded by CLOINNGCF_964252475_17630. Rhea 10300, 10301; KEGG R01061; MetaNetX MNXR100040.
- 3-Phospho-D-glyceroyl phosphate + H+ + Nicotinamide adenine dinucleotide phosphate - reduced => Glyceraldehyde 3-phosphate + Nicotinamide adenine dinucleotide phosphate + Phosphate in the cytosol. Glyceraldehyde-3-phosphate dehydrogenase (NAD(P)+) (phosphorylating) (EC 1.2.1.13, 1.2.1.59), encoded by CLOINNGCF_964252475_17630. Rhea 10296, 10297; KEGG R01063; MetaNetX MNXR100041.
- 3-Phospho-D-glycerate + ATP <=> 3-Phospho-D-glyceroyl phosphate + ADP in the cytosol. Phosphoglycerate kinase (EC 2.7.2.3), encoded by CLOINNGCF_964252475_14665. Rhea 14801, 14802; KEGG R01512; MetaNetX MNXR102538.
- D-Fructose 1,6-bisphosphate + H2O => D-Fructose 6-phosphate + Phosphate in the cytosol. Fructose-bisphosphatase (EC 3.1.3.11), encoded by CLOINNGCF_964252475_11140. Rhea 11064, 11065; MetaNetX MNXR99465.
- Alpha-D-glucose 6 phosphate <=> D-Fructose 6-phosphate in the cytosol. Glucose-6-phosphateisomerase,glycosome, encoded by CLOINNGCF_964252475_04230.
- D-Glycerate 2-phosphate <=> H2O + Phosphoenolpyruvate in the cytosol. Enolase (EC 4.2.1.11), encoded by CLOINNGCF_964252475_17690. Rhea 10164, 10165; KEGG R00658; MetaNetX MNXR97932.
- ADP + H+ + Phosphoenolpyruvate => ATP + Pyruvate in the cytosol. Pyruvate kinase (EC 2.7.1.40), encoded by CLOINNGCF_964252475_01295 or CLOINNGCF_964252475_10655. Rhea 18157, 18158; KEGG R00200; MetaNetX MNXR103371.
- L-Lactate + Nicotinamide adenine dinucleotide <=> H+ + Nicotinamide adenine dinucleotide - reduced + Pyruvate in the cytosol. L-lactate dehydrogenase (EC 1.1.1.27), encoded by CLOINNGCF_964252475_05835. Rhea 23444, 23445; KEGG R00703; MetaNetX MNXR101040.
- Coenzyme A + 2 Oxidized ferredoxin + Pyruvate => Acetyl-CoA + CO2 + 2 Reduced ferredoxin + H+ in the cytosol. Pyruvate-ferredoxin oxidoreductase (EC 1.2.7.1, 1.2.7.11), encoded by CLOINNGCF_964252475_11245. KEGG R01196; MetaNetX MNXR103066.
- D-Glucose 1-phosphate + H2O => D-Glucose + Phosphate in the cytosol. Glucose-1-phosphatase (EC 3.1.3.10), encoded by CLOINNGCF_964252475_08585 or CLOINNGCF_964252475_11140 or CLOINNGCF_964252475_14475. Rhea 19933, 19934; KEGG R00304; MetaNetX MNXR99844.
- ATP + D-Glucose 1-phosphate + H+ => ADPglucose + Diphosphate in the cytosol. Glucose-1-phosphate adenylyltransferase (EC 2.7.7.27), encoded by CLOINNGCF_964252475_09120 or CLOINNGCF_964252475_09125 or CLOINNGCF_964252475_12895 or (CLOINNGCF_964252475_09120 and CLOINNGCF_964252475_09125). Rhea 12120, 12121; KEGG R00948; MetaNetX MNXR100243.
- ATP + Alpha D-glucose => ADP + Alpha-D-glucose 6 phosphate + H+ in the cytosol. Glucokinase/hexokinase (glc-A), encoded by CLOINNGCF_964252475_09510.
- D-Glycerate 2-phosphate <=> 3-Phospho-D-glycerate in the cytosol. Phosphoglycerate mutase (EC 5.4.2.1, 5.4.2.11, 5.4.2.12), encoded by CLOINNGCF_964252475_02485 or CLOINNGCF_964252475_04050 or CLOINNGCF_964252475_07485 or CLOINNGCF_964252475_09550. Rhea 15901, 15902; KEGG R01518; MetaNetX MNXR102547.
- Glycogen C6H10O5 => Branching glycogen in the cytosol. 1,4-alpha-glucan branching enzyme (glycogen -> bglycogen) (EC 2.4.1.18), encoded by CLOINNGCF_964252475_15205. MetaNetX MNXR100155.
- Branching glycogen => Glycogen C6H10O5 in the cytosol. Glycogen debranching enzyme (bglycogen -> glycogen) (EC 2.4.1.18), no gene assigned. MetaNetX MNXR100155.